One subsystem of filtered-Reactions.tbl (DriesClose/Validation-PaRMMoSaHN), a genome-scale metabolic model of an organism or community that the file does not name: 4 reactions and 3 genes.

reaction | equation | compartment | EC | gene rule | PMID
L-methionine methanethiol-lyase (deaminating;2-oxobutanoate-forming) | H2O + L-Methionine → NH3 + MTTL + 2-Oxobutyrate | cytosol | 4.4.1.11 | MAHDIM_00730 or MAHDIM_04655 or MAHDIM_11165 | -
Selenomethionine methanethiol-lyase (deaminating) | H2O + Selenomethionine ⇌ NH3 + 2-Oxobutyrate + Methaneselenol | cytosol | 4.4.1.1, 4.2.1.15 | MAHDIM_00730 or MAHDIM_04655 or MAHDIM_11165 | -
L-methionine methanethiol-lyase | L-Methionine ⇌ MTTL + 2-Aminobut-2-enoate | cytosol | 4.4.1.11 | MAHDIM_00730 or MAHDIM_04655 or MAHDIM_11165 | -
2-Aminobut-2-enoate aminohydrolase (spontaneous) | H2O + 2-Aminobut-2-enoate → NH3 + 2-Oxobutyrate | cytosol | 4.4.1.1, 4.2.1.15 | MAHDIM_00730 or MAHDIM_04655 or MAHDIM_11165 | -

Genes: MAHDIM_00730, MAHDIM_04655, MAHDIM_11165

Subsystem: seleno-amino acid detoxification and volatilization III